Path2Models BMID000000142755: Vitamin B6 metabolism
Organism: Mannheimia haemolytica USDA-ARS-USMARC-183
15 reactions and 7 genes.
The model assigns no subsystems; reactions are grouped by the KEGG pathway of their KEGG reaction, so a group may be only a fragment of its pathway. Arrows are two-way because the pipeline did not curate directions.

- H2O + pyridoxamine 5'-phosphate(1-) + dioxygen <-> NH4(+) + pyridoxal 5'-phosphate + hydrogen peroxide in the intracellular. Pyridoxamine-5'-phosphate:oxygen oxidoreductase (deaminating) (EC 1.4.3.5), encoded by D650_10.
- H2O + dioxygen + pyridoxaminium(1+) <-> NH4(+) + hydrogen peroxide + pyridoxal in the intracellular. Pyridoxamine:oxygen oxidoreductase (deaminating) (EC 1.4.3.5), encoded by D650_10.
- H(+) + pyridoxal 5'-phosphate + ADP <-> ATP + pyridoxal in the intracellular. ATP:pyridoxal 5'-phosphotransferase (EC 2.7.1.35), encoded by D650_1890.
- dioxygen + pyridoxine <-> hydrogen peroxide + pyridoxal in the intracellular. Pyridoxine:oxygen oxidoreductase (deaminating) (EC 1.1.3.12, 1.4.3.5), encoded by D650_10.
- H(+) + pyridoxal + NADPH <-> pyridoxine + NADP(+) in the intracellular. Pyridoxine:NADP+ 4-oxidoreductase (EC 1.1.1.65), encoded by D650_10.
- H(+) + pyridoxine 5'-phosphate(2-) + ADP <-> ATP + pyridoxine in the intracellular. ATP:pyridoxine 5'-phosphotransferase (EC 2.7.1.-, 2.7.1.35), encoded by D650_1890.
- H2O + pyridoxine 5'-phosphate(2-) <-> pyridoxine + phosphate in the intracellular. pyridoxine-5'-phosphate phosphohydrolase (EC 3.1.3.74), encoded by D650_1890.
- pyridoxal + phosphate <-> pyridoxal 5'-phosphate + H2O in the intracellular. pyridoxal-5'-phosphate phosphohydrolase (EC 3.1.3.74), encoded by D650_1890.
- H(+) + pyridoxal 5'-phosphate + 3 H2O + L-glutamate + phosphate <-> D-ribulose 5-phosphate(2-) + L-glutamine zwitterion + D-glyceraldehyde 3-phosphate in the intracellular. Pyridoxal 5-phosphate synthase (EC 4.3.3.6), encoded by D650_2850 or D650_2860.
- dioxygen + pyridoxine 5'-phosphate(2-) <-> pyridoxal 5'-phosphate + hydrogen peroxide in the intracellular. Pyridoxine 5-phosphate:oxygen oxidoreductase (EC 1.4.3.5), encoded by D650_10.
- H(+) + pyridoxamine 5'-phosphate(1-) + ADP <-> ATP + pyridoxaminium(1+) in the intracellular. ATP:pyridoxal 5'-phosphotransferase (EC 2.7.1.35), encoded by D650_1890.
- H2O + pyridoxamine 5'-phosphate(1-) <-> pyridoxaminium(1+) + phosphate in the intracellular. pyridoxamine-5'-phosphate phosphohydrolase (EC 3.1.3.74), encoded by D650_1890.
- 2 H(+) + NADH(2-) + (2S)-2-amino-3-oxo-4-(phosphonatooxy)butanoate <-> 4-(phosphonooxy)-L-threonine + NAD(+) in the intracellular. NAD-dependent threonine 4-phosphate dehydrogenase (EC 1.1.1.262), encoded by D650_24780.
- H2O + 4-(phosphonooxy)-L-threonine <-> 4-hydroxy-L-threonine + phosphate in the intracellular. O-Phospho-4-hydroxy-L-threonine phospho-lyase (adding water) (EC 4.2.3.1), encoded by D650_24360.
- 2-oxoglutarate + 4-(phosphonooxy)-L-threonine <-> (R)-3-hydroxy-2-oxo-4-(phosphonatoooxy)butanoate + L-glutamate in the intracellular. O-Phospho-4-hydroxy-L-threonine:2-oxoglutarate aminotransferase (EC 2.6.1.52), encoded by D650_15840.

Genes: D650_2850, D650_2860, D650_10, D650_1890, D650_24360, D650_24780, D650_15840